Salmonella typhimurium LT2 (ModelSEED/ProjectNotebooks): Propanoate metabolism
Organism: Salmonella enterica subsp. enterica serovar Typhimurium str. LT2
14 reactions and 21 genes.
The model file names no subsystems; reactions are grouped by the subsystem or pathway that their identifiers have in BiGG, VMH, KEGG or MetaCyc, so a group may be only a fragment of its pathway.

1. Acetoacetyl-CoA:acetate CoA-transferase, EC 2.8.3.-, 2.8.3.8
   Acetoacetyl-CoA + Acetate <=> Acetoacetate + Acetyl-CoA  (cytosol)
   Genes: peg_1314

2. Propanoate:CoA ligase (AMP-forming), EC 6.2.1.1, 6.2.1.17
   Propinol adenylate + PPi => Propionate + ATP + H+  (cytosol)
   Genes: peg_4113

3. ATP:acetate phosphotransferase, EC 2.7.2.1, 2.7.2.15
   Propionate + ATP + H+ <=> Propionyl phosphate + ADP  (cytosol)
   Genes: peg_1982 or peg_3132 or peg_2260

4. acetyl-CoA:phosphate acetyltransferase, EC 2.3.1.-, 2.3.1.222, 2.3.1.8
   Propionyl-CoA + Phosphate + H+ <=> CoA + Propionyl phosphate  (cytosol)
   Genes: peg_2261

5. Propanoate:CoA ligase (ADP-forming), EC 6.2.1.13
   CoA + Propionate + ATP <=> Propionyl-CoA + Phosphate + ADP  (cytosol)
   Genes: peg_4113 and peg_357

6. Acetyl-CoA:formate C-acetyltransferase, EC 2.3.1.-, 2.3.1.54
   CoA + 2-Oxobutyrate <=> Propionyl-CoA + Formate  (cytosol)
   Genes: peg_3131 or peg_938 or peg_807 or peg_3967

7. 2-Methylcitrate oxaloacetate-lyase, EC 2.3.3.5, 4.1.3.31
   H2O + Propionyl-CoA + Oxaloacetate => CoA + 2-Methylcitrate + H+  (cytosol)
   Genes: peg_355

8. 2-Hydroxybutane-1,2,3-tricarboxylate hydro-lyase, EC 4.2.1.79
   2-Methylcitrate <=> H2O + cis-2-Methylaconitate  (cytosol)
   Genes: peg_356

9. (2S,3R)-3-Hydroxybutane-1,2,3-tricarboxylate hydro-lyase, EC 4.2.1.99
   Methylisocitrate <=> H2O + cis-2-Methylaconitate  (cytosol)
   Genes: peg_156 or peg_1658

10. Propane-1,2-diol hydro-lyase, EC 4.2.1.28
   1,2-Propanediol => H2O + Propanal  (cytosol)
   Genes: peg_1965 and peg_1967 and peg_1966

11. Glycerone-phosphate phospho-lyase, EC 4.2.3.3
   Glycerone-phosphate => Phosphate + 2-Oxopropanal + H+  (cytosol)
   Genes: peg_1043

12. Propane-1,2-diol:NAD+ oxidoreductase, EC 1.1.1.77
   1,2-Propanediol + NAD <=> NADH + L-Lactaldehyde + H+  (cytosol)
   Genes: peg_2869

13. Propinol adenylate:CoA ligase (AMP-forming), EC 6.2.1.1, 6.2.1.17
   CoA + Propinol adenylate => AMP + Propionyl-CoA  (cytosol)
   Genes: peg_4113

14. (2S,3R)-3-Hydroxybutane-1,2,3-tricarboxylate pyruvate-lyase, EC 4.1.3.30
   Methylisocitrate <=> Pyruvate + Succinate  (cytosol)
   Genes: peg_354